Organism: Saccharomyces cerevisiae S288C
Source: YMDB

Proteins
Diacylglycerol O-acyltransferase 1 (DGA1, YOR245C, Q08650); Probable 1-acyl-sn-glycerol-3-phosphate acyltransferase (SLC1, YDL052C, P33333); Glycerol-3-phosphate O-acyltransferase 1 (GPT1, YBL011W, P32784); Glycerol-3-phosphate O-acyltransferase 2 (GPT2, YKR067W, P36148); Lysophospholipid acyltransferase (ALE1, YOR175C, Q08548); CTP-dependent diacylglycerol kinase 1 (DGK1, YOR311C, Q12382); Sterol esterase TGL1 (TGL1, YKL140W, P34163); Lipase 2 (TGL2, YDR058C, P54857); Lipase 3 (TGL3, YMR313C, P40308); Lipase 5 (TGL5, YOR081C, Q12043); Lipase 4 (TGL4, YKR089C, P36165); Monoglyceride lipase (YJU3, YKL094W, P28321); Phosphatidic acid phosphohydrolase 1 (PAH1, YMR165C, P32567); Lysophosphatidic acid:oleoyl-CoA acyltransferase 1 (LOA1, YPR139C, Q06508)

Metabolites
Coenzyme A; CDP; Palmitic acid; Glycerol 3-phosphate; Cytidine triphosphate; Glycerol; cerotic acid; hydron; water; phosphate; PA(16:0/16:1(9Z)); DG(12:0/15:0/0:0); LPA(12:0/0:0); MG(15:0/0:0/0:0); PA(12:0/15:0); TG(12:0/15:0/15:0)

Reactions of these enzymes among the pathway's metabolites
1. DG(12:0/15:0/0:0) + Cytidine triphosphate => PA(12:0/15:0) + Hydrogen Ion + CDP; enzyme: CTP-dependent diacylglycerol kinase 1 (DGK1)
2. PA(12:0/15:0) + Water => DG(12:0/15:0/0:0) + Phosphate; enzyme: Phosphatidic acid phosphohydrolase 1 (PAH1)
3. DG(12:0/15:0/0:0) + water => hydron + Palmitic acid + MG(15:0/0:0/0:0); enzyme: Lipase 3 (TGL3)
4. MG(15:0/0:0/0:0) + water => Palmitic acid + hydron + Glycerol; enzyme: Monoglyceride lipase (YJU3)

Pathway: Triacylglycerol metabolism TG(12:0/15:0/15:0) (PW007614)